The Consensus Genome-Scale Metabolic Model of Yeast (hongzhonglu/digital_cell_course): Transport [vm, gm]
Organism: Saccharomyces cerevisiae S288C
8 reactions.

- 1-phosphatidyl-1D-myo-inositol 3-phosphate (1-16:0, 2-16:1) [vacuolar membrane] ⇌ 1-phosphatidyl-1D-myo-inositol 3-phosphate (1-16:0, 2-16:1) [Golgi membrane]. 1-phosphatidyl-1D-myo-inositol 3-phosphate (1-16:0, 2-16:1) transport, vacuolar membrane-Golgi membrane, no gene assigned.
- 1-phosphatidyl-1D-myo-inositol 3-phosphate (1-16:1, 2-16:1) [vacuolar membrane] ⇌ 1-phosphatidyl-1D-myo-inositol 3-phosphate (1-16:1, 2-16:1) [Golgi membrane]. 1-phosphatidyl-1D-myo-inositol 3-phosphate (1-16:1, 2-16:1) transport, vacuolar membrane-Golgi membrane, no gene assigned.
- 1-phosphatidyl-1D-myo-inositol 3-phosphate (1-18:0, 2-16:1) [vacuolar membrane] ⇌ 1-phosphatidyl-1D-myo-inositol 3-phosphate (1-18:0, 2-16:1) [Golgi membrane]. 1-phosphatidyl-1D-myo-inositol 3-phosphate (1-18:0, 2-16:1) transport, vacuolar membrane-Golgi membrane, no gene assigned.
- 1-phosphatidyl-1D-myo-inositol 3-phosphate (1-18:1, 2-16:1) [vacuolar membrane] ⇌ 1-phosphatidyl-1D-myo-inositol 3-phosphate (1-18:1, 2-16:1) [Golgi membrane]. 1-phosphatidyl-1D-myo-inositol 3-phosphate (1-18:1, 2-16:1) transport, vacuolar membrane-Golgi membrane, no gene assigned.
- 1-phosphatidyl-1D-myo-inositol 3-phosphate (1-16:0, 2-18:1) [vacuolar membrane] ⇌ 1-phosphatidyl-1D-myo-inositol 3-phosphate (1-16:0, 2-18:1) [Golgi membrane]. 1-phosphatidyl-1D-myo-inositol 3-phosphate (1-16:0, 2-18:1) transport, vacuolar membrane-Golgi membrane, no gene assigned.
- 1-phosphatidyl-1D-myo-inositol 3-phosphate (1-16:1, 2-18:1) [vacuolar membrane] ⇌ 1-phosphatidyl-1D-myo-inositol 3-phosphate (1-16:1, 2-18:1) [Golgi membrane]. 1-phosphatidyl-1D-myo-inositol 3-phosphate (1-16:1, 2-18:1) transport, vacuolar membrane-Golgi membrane, no gene assigned.
- 1-phosphatidyl-1D-myo-inositol 3-phosphate (1-18:0, 2-18:1) [vacuolar membrane] ⇌ 1-phosphatidyl-1D-myo-inositol 3-phosphate (1-18:0, 2-18:1) [Golgi membrane]. 1-phosphatidyl-1D-myo-inositol 3-phosphate (1-18:0, 2-18:1) transport, vacuolar membrane-Golgi membrane, no gene assigned.
- 1-phosphatidyl-1D-myo-inositol 3-phosphate (1-18:1, 2-18:1) [vacuolar membrane] ⇌ 1-phosphatidyl-1D-myo-inositol 3-phosphate (1-18:1, 2-18:1) [Golgi membrane]. 1-phosphatidyl-1D-myo-inositol 3-phosphate (1-18:1, 2-18:1) transport, vacuolar membrane-Golgi membrane, no gene assigned.